# Degradation of aromatic compounds - Robiginitalea biformata
KEGG pathway rbi01220
Organism: Robiginitalea biformata (Prokaryotes > Bacteria > Bacteroidota > Robiginitalea)
Projected from a reference pathway through KEGG orthologs, so not all of it need apply to this organism.
Class: Pathway map

Reactions:
2-Hydroxy-6-ketononatrienedioate => 2-Hydroxy-2,4-pentadienoate. 2-Hydroxy-6-ketononatrienedioate + H2O <=> 2-Hydroxy-2,4-pentadienoate + Fumarate (R06789, EC 3.7.1.14). Catalysed by 2-hydroxy-6-oxonona-2,4-dienedioate hydrolase: RB2501_02910.
Succinate + 2-Hydroxy-2,4-pentadienoate => 2-Hydroxy-6-oxonona-2,4-diene-1,9-dioate. 2-Hydroxy-2,4-pentadienoate + Succinate <=> 2-Hydroxy-6-oxonona-2,4-diene-1,9-dioate + H2O (R02603, EC 3.7.1.14). Catalysed by 2-hydroxy-6-oxonona-2,4-dienedioate hydrolase: RB2501_02910.
3,4-Dihydroxybenzoate => 3-Carboxy-cis,cis-muconate. 3,4-Dihydroxybenzoate + Oxygen <=> 3-Carboxy-cis,cis-muconate (R01631, EC 1.13.11.3). Catalysed by protocatechuate 3,4-dioxygenase, beta subunit: RB2501_01006.
epsilon-Caprolactone => 6-Hydroxyhexanoic acid. epsilon-Caprolactone + H2O <=> 6-Hydroxyhexanoic acid (R03751, EC 3.1.1.17). Catalysed by gluconolactonase: RB2501_06980, RB2501_11522, RB2501_12567.
